Lipids in an organism or community that the file does not name
Subsystem of SRR9274835.asm1 (Gibbons-Lab/2021_microbiome_course_data), a genome-scale metabolic model of an organism or community that the file does not name. It holds 3 reactions and 1 gene.
The model file names no subsystems; reactions are grouped by the subsystem or pathway that their identifiers have in BiGG, VMH, KEGG or MetaCyc, so a group may be only a fragment of its pathway.

reaction | equation | compartment | EC | gene rule | PMID
Enoyl CoA hydratase  bacterial | 2-Methylprop-2-enoyl-CoA + H2O + H+ ⇌ S 3 Hydroxyisobutyryl CoA C25H38N7O18P3S | cytosol | 4.2.1.17 | - | -
3 hydroxyacyl CoA dehydrogenase | 3-Hydroxy-2-methylpropanoate + NAD+ → H+ + S Methylmalonate semialdehyde + NADH | cytosol | - | - | -
B-ketoacyl synthetase (n-C14:0) | Acetyl-CoA + 17 H+ + 6 Malonyl CoA + 12 NADPH → 6 CO2 + 7 CoA + 5 H2O + 12 NADP+ + Tetradecanoate (n-C14:0) | cytosol | 2.3.1.41 | k141_111_45 | -